A KEGG organism pathway
Organism: Sphingomonas sp. MS122 (Prokaryotes > Bacteria > Alphaproteobacteria > Sphingomonas)
Projected from a reference pathway through KEGG orthologs, so not all of it need apply to this organism.
Only part of this genome's gene assignments is listed here.

Reaction sequence 1:
(1) Phosphoenolpyruvate + CO2 => Oxaloacetate. Orthophosphate + Oxaloacetate <=> H2O + Phosphoenolpyruvate + CO2 (R00345, EC 4.1.1.31). Catalysed by phosphoenolpyruvate carboxylase: ppc (ACO227_08725).
(2) Oxaloacetate => (S)-Malate. (S)-Malate + NAD+ <=> Oxaloacetate + NADH + H+ (R00342, EC 1.1.1.37). Catalysed by malate dehydrogenase: mdh (ACO227_01245).

Reaction sequence 2 (genes listed for only part of it):
(1) CO2 + D-Ribulose 1,5-bisphosphate => 3-Phospho-D-glycerate. Reaction R00024.
(2) 3-Phospho-D-glycerate => 3-Phospho-D-glyceroyl phosphate. ATP + 3-Phospho-D-glycerate <=> ADP + 3-Phospho-D-glyceroyl phosphate (R01512, EC 2.7.2.3). Catalysed by phosphoglycerate kinase: ACO227_18650.
(3) 3-Phospho-D-glyceroyl phosphate => D-Glyceraldehyde 3-phosphate. D-Glyceraldehyde 3-phosphate + Orthophosphate + NAD+ <=> 3-Phospho-D-glyceroyl phosphate + NADH + H+ (R01061, EC 1.2.1.12). Catalysed by glyceraldehyde 3-phosphate dehydrogenase (phosphorylating): gap (ACO227_18660).
(4) D-Glyceraldehyde 3-phosphate <=> Glycerone phosphate (R01015, EC 5.3.1.1). Catalysed by triosephosphate isomerase (TIM): tpiA (ACO227_15845).
(5) D-Glyceraldehyde 3-phosphate + Glycerone phosphate => D-Fructose 1,6-bisphosphate. Reaction R01068.
(6) D-Fructose 1,6-bisphosphate => D-Fructose 6-phosphate. D-Fructose 1,6-bisphosphate + H2O <=> D-Fructose 6-phosphate + Orthophosphate (R00762, EC 3.1.3.11). Catalysed by fructose-1,6-bisphosphatase II / sedoheptulose-1,7-bisphosphatase: glpX (ACO227_08660).
(7) D-Fructose 6-phosphate + D-Glyceraldehyde 3-phosphate <=> D-Erythrose 4-phosphate + D-Xylulose 5-phosphate (R01067, EC 2.2.1.1). Catalysed by transketolase: ACO227_08240.
(8) D-Erythrose 4-phosphate + Glycerone phosphate => Sedoheptulose 1,7-bisphosphate. Reaction R01829.
(9) From the product of step 7: D-Erythrose 4-phosphate + D-Fructose 6-phosphate => Sedoheptulose 7-phosphate + D-Glyceraldehyde 3-phosphate. Sedoheptulose 7-phosphate + D-Glyceraldehyde 3-phosphate <=> D-Erythrose 4-phosphate + D-Fructose 6-phosphate (R08575, EC 2.2.1.2). Catalysed by transaldolase: fsa (ACO227_01625).
(10) From the product of step 8: Sedoheptulose 1,7-bisphosphate => Sedoheptulose 7-phosphate. Sedoheptulose 1,7-bisphosphate + H2O <=> Sedoheptulose 7-phosphate + Orthophosphate (R01845, EC 3.1.3.11, 3.1.3.37). Catalysed by fructose-1,6-bisphosphatase II / sedoheptulose-1,7-bisphosphatase: glpX.
(11) Sedoheptulose 7-phosphate + D-Glyceraldehyde 3-phosphate <=> D-Ribose 5-phosphate + D-Xylulose 5-phosphate (R01641, EC 2.2.1.1). Catalysed by transketolase: ACO227_08240.
(12) D-Ribose 5-phosphate <=> D-Ribulose 5-phosphate (R01056, EC 5.3.1.6). Catalysed by ribose 5-phosphate isomerase B: rpiB (ACO227_05325).
(13) From the product of step 11: D-Xylulose 5-phosphate => D-Ribulose 5-phosphate. Reaction R01529.
(14) D-Ribulose 5-phosphate => D-Ribulose 1,5-bisphosphate. Reaction R01523.

Further reactions:
* Pyruvate => Phosphoenolpyruvate. ATP + Pyruvate + Orthophosphate <=> AMP + Phosphoenolpyruvate + Diphosphate (R00206, EC 2.7.9.1). Catalysed by pyruvate, orthophosphate dikinase: ppdK (ACO227_10245).
* Oxaloacetate => Phosphoenolpyruvate. ATP + Oxaloacetate <=> ADP + Phosphoenolpyruvate + CO2 (R00341, EC 4.1.1.49). Catalysed by phosphoenolpyruvate carboxykinase (ATP): ACO227_19450.

The pathway described above: Carbon fixation in photosynthetic organisms - Sphingomonas sp. MS122
KEGG pathway spms00710
Class: Metabolism > Energy metabolism

Modules complete in this genome:
* CAM (Crassulacean acid metabolism), dark (M00168)
